One subsystem of 1263763.3 (emmamglass/Bacterial_Pathogens_GENRE_Database), a genome-scale metabolic model of Mycoplasmoides pneumoniae M1139: 4 reactions and 3 genes.
The model file names no subsystems; reactions are grouped by the subsystem or pathway that their identifiers have in BiGG, VMH, KEGG or MetaCyc, so a group may be only a fragment of its pathway.
The model names genes by KEGG entries, such as mpn:MPN303. These are probably homologs, not this organism's own genes.

1. Glyoxalase Ii, EC 3.1.2.6
   (R)-S-Lactoylglutathione + H2O ⇌ GSH + D-Lactate + H+  (cytosol)
   Genes: haxi:HAALTHF_35130n

2. NTP:pyruvate O2-phosphotransferase, EC 2.7.1.40
   NTP + Pyruvate ⇌ NDP + Phosphoenolpyruvate + H+  (cytosol)
   Genes: mpn:MPN303

3. Diphosphate:Oxaloacetate Carboxy-Lyase (Transphosphorylating;Phosphoenolpyruvate-Forming), EC 4.1.1.38
   PPi + Oxaloacetate ⇌ Phosphate + CO2 + Phosphoenolpyruvate  (cytosol)

4. (R)-Lactate Hydro-Lyase, EC 4.2.1.130
   2-Oxopropanal + H2O → H+ + D-Lactate  (cytosol)
   Genes: cbra:A6J81_03355

Subsystem: Pyruvate metabolism